3-chlorotoluene degradation II in Serinicoccus marinus
Subsystem of Serinicoccus-marinus (paromita98/RECONSTRUCTION-OF-GENOME-SCALE-METABOLIC-MODEL), a genome-scale metabolic model of Serinicoccus marinus. It holds 14 reactions and 6 genes.

1. 4-hydroxybenzaldehyde:NAD+ oxidoreductase, EC 1.2.1.28
   H2O + NAD + p-Hydroxybenzaldehyde <-> 2 H+ + NADH + 4-Hydroxybenzoate  (cytosol)
   Genes: NZ_CP043808_1_1169346_1170803 or NZ_CP043808_1_118565_117198 or NZ_CP043808_1_1243230_1244666

2. Aromatic alcohol:NAD+ oxidoreductase, EC 1.1.1.90
   NAD + Phenylcarbinol <-> H+ + NADH + Benzaldehyde  (cytosol)

3. Benzaldehyde:NAD+ oxidoreductase, EC 1.2.1.29
   H2O + NAD + Benzaldehyde <-> 2 H+ + NADH + Benzoate  (cytosol)
   Genes: NZ_CP043808_1_1169346_1170803 or NZ_CP043808_1_118433_117195 or NZ_CP043808_1_1233808_1234938 or NZ_CP043808_1_1243218_1244645

4. cyclohexanol:NAD+ oxidoreductase, EC 1.1.1.90
   H+ + NADH + Cyclohexanone <-> NAD + Hexalin  (cytosol)

5. Phenylethylalcohol:NAD+ oxidoreductase, EC 1.1.1.1
   NAD + 2-phenylethanol <-> H+ + NADH + alpha-Tolualdehyde  (cytosol)

6. 4-Hydroxyphenylethanol:NAD+ oxidoreductase, EC 1.1.1.1
   NAD + Tyrosol <-> H+ + NADH + 4-Hydroxyphenylacetaldehyde  (cytosol)

7. p-Cumic alcohol:NAD+ oxidoreductase, EC 1.1.1.90
   NAD + p-Cumic alcohol <-> H+ + NADH + Cuminaldehyde  (cytosol)

8. 4-Methylbenzyl alcohol:NAD+ oxidoreductase, EC 1.1.1.90
   NAD + 4-Tolylcarbinol <-> H+ + NADH + p-Tolualdehyde  (cytosol)

9. p-Methylbenzaldehyde:NADP+ oxidoreductase, EC 1.2.1.28
   H2O + NADP + p-Tolualdehyde <-> 2 H+ + NADPH + Toluate  (cytosol)
   Genes: NZ_CP043808_1_1169346_1170803

10. Benzyl alcohol dehydrogenase, EC 1.1.1.90
   NAD + 3-methylbenzylalcohol <-> H+ + NADH + m-Tolualdehyde  (cytosol)

11. rxn03935, EC 1.2.1.28
   H2O + NADP + m-Tolualdehyde <-> 2 H+ + NADPH + m-toluate  (cytosol)
   Genes: NZ_CP043808_1_1169346_1170803

12. rxn03650, EC 1.1.1.90
   NAD + 2-Methylbenzyl alcohol <-> H+ + NADH + o-Tolualdehyde  (cytosol)

13. rxn03934, EC 1.2.1.28
   H2O + NADP + o-Tolualdehyde <-> 2 H+ + NADPH + o-Toluate  (cytosol)
   Genes: NZ_CP043808_1_1169346_1170803

14. 3-hydroxybenzaldehyde:NAD+ oxidoreductase, EC 1.2.1.28
   H2O + NAD + 3-Hydroxybenzaldehyde <-> 2 H+ + NADH + 3-Hydroxybenzoate  (cytosol)
   Genes: NZ_CP043808_1_1169346_1170803 or NZ_CP043808_1_118565_117198 or NZ_CP043808_1_1243230_1244666

Genes: NZ_CP043808_1_1169346_1170803, NZ_CP043808_1_118565_117198, NZ_CP043808_1_1243230_1244666, NZ_CP043808_1_118433_117195, NZ_CP043808_1_1233808_1234938, NZ_CP043808_1_1243218_1244645